Polyketide sugar unit biosynthesis in Calditerrivibrio nitroreducens (strain DSM 19672 / NBRC 101217 / Yu37-1)
Subsystem of Path2Models BMID000000140866, a genome-scale metabolic model of Calditerrivibrio nitroreducens (strain DSM 19672 / NBRC 101217 / Yu37-1). It holds 4 reactions and 10 genes.
The model assigns no subsystems; reactions are grouped by the KEGG pathway of their KEGG reaction, so a group may be only a fragment of its pathway. Arrows are two-way because the pipeline did not curate directions.

- H(+) + dTDP-4-dehydro-6-deoxy-L-mannose(2-) + NADPH <=> NADP(+) + dTDP-6-deoxy-beta-L-mannose in the intracellular. dTDP-6-deoxy-L-talose:NADP+ 4-oxidoreductase (EC 1.1.1.133, 1.1.1.134), encoded by Calni_1181 or MetaCyc_GHD1_1203_MONOMER. KEGG R02776, R02777.
- dTDP-4-dehydro-6-deoxy-L-mannose(2-) <=> dTDP-4-dehydro-6-deoxy-alpha-D-glucose in the intracellular. dTDP-4-dehydro-6-deoxy-D-glucose 3,5-epimerase (EC 5.1.3.13), encoded by Calni_1162 or Calni_1182 or MetaCyc_GHD1_1184_MONOMER or MetaCyc_GHD1_1204_MONOMER. KEGG R06514.
- H2O + dTDP-4-dehydro-6-deoxy-alpha-D-glucose <=> dTDP-alpha-D-glucose in the intracellular. dTDPglucose 4,6-hydro-lyase (EC 4.2.1.46), encoded by Calni_1180 or MetaCyc_GHD1_1202_MONOMER. KEGG R06513.
- H(+) + diphosphate(3-) + dTDP-alpha-D-glucose <=> H(+) + dTTP(3-) + alpha-D-glucose 1-phosphate(2-) in the intracellular. dTTP:alpha-D-glucose-1-phosphate thymidylyltransferase (EC 2.7.7.24, 2.7.7.33), encoded by Calni_1183 or MetaCyc_GHD1_1205_MONOMER. KEGG R02328.